Path2Models BMID000000142293: Alanine, aspartate and glutamate metabolism
Organism: Streptococcus pneumoniae gamPNI0373
22 reactions and 15 genes.
The model assigns no subsystems; reactions are grouped by the KEGG pathway of their KEGG reaction, so a group may be only a fragment of its pathway. Arrows are two-way because the pipeline did not curate directions.

reaction | equation | compartment | EC | gene rule | PMID
5-phosphoribosylamine:diphosphate phospho-alpha-D-ribosyltransferase (glutamate-amidating) | H2O + L-glutamine zwitterion + 5-phosphoribosyl diphosphate <=> diphosphate(3-) + 5-phosphonato-D-ribosylaminium(1-) + L-glutamate | intracellular | 2.4.2.14 | HMPREF1038_00111 | -
hydrogen-carbonate:L-glutamine amido-ligase (ADP-forming, carbamate-phosphorylating) | H2O + 2 ATP + L-glutamine zwitterion + bicarbonate <=> 2 H(+) + carbamoyl phosphate(2-) + 2 ADP + L-glutamate + phosphate | intracellular | 6.3.5.5 | HMPREF1038_01278 or HMPREF1038_01279 | -
carbamoyl-phosphate:L-aspartate carbamoyltransferase | H(+) + N-carbamoyl-L-aspartate(2-) + phosphate <=> carbamoyl phosphate(2-) + L-aspartate(1-) | intracellular | 2.1.3.2 | HMPREF1038_01280 | -
IMP:L-aspartate ligase (GDP-forming) | H(+) + IMP(2-) + L-aspartate(1-) + GTP <=> 2 H(+) + GDP(2-) + N(6)-(1,2-dicarboxylatoethyl)-AMP(4-) + phosphate | intracellular | 6.3.4.4 | HMPREF1038_00023 | -
N6-(1,2-dicarboxyethyl)AMP AMP-lyase (fumarate-forming) | AMP + fumarate(2-) <=> N(6)-(1,2-dicarboxylatoethyl)-AMP(4-) | intracellular | 4.3.2.2 | HMPREF1038_00121 | -
L-aspartate:ammonia ligase (AMP-forming) | H(+) + diphosphate(3-) + AMP + L-asparagine zwitterion <=> NH4(+) + ATP + L-aspartate(1-) | intracellular | 6.3.1.1, 6.3.5.4 | HMPREF1038_01953 or HMPREF1038_01983 | -
L-Asparagine amidohydrolase | NH4(+) + L-aspartate(1-) <=> L-asparagine zwitterion + H2O | intracellular | 3.5.1.1, 3.5.1.38, 3.5.5.4 | HMPREF1038_01983 or HMPREF1038_01953 | -
L-aspartate:L-glutamine amido-ligase (AMP-forming) | H2O + ATP + L-glutamine zwitterion + L-aspartate(1-) <=> H(+) + diphosphate(3-) + AMP + L-asparagine zwitterion + L-glutamate | intracellular | 6.3.5.4 | HMPREF1038_01953 or HMPREF1038_01983 | -
L-Alanine:2-oxoglutarate aminotransferase | pyruvate + L-glutamate <=> 2-oxoglutarate + L-alanine zwitterion | intracellular | 2.6.1.2 | HMPREF1038_01979 | -
L-Glutamate:NADP+ oxidoreductase (deaminating) | H2O + NADP(+) + L-glutamate <=> H(+) + NH4(+) + 2-oxoglutarate + NADPH | intracellular | 1.4.1.13, 1.4.1.2, 1.4.1.3, 1.4.1.4 | HMPREF1038_01310 | -
L-glutamate:NAD+ oxidoreductase (deaminating) | H2O + NAD(+) + L-glutamate <=> H(+) + NADH(2-) + NH4(+) + 2-oxoglutarate | intracellular | 1.4.1.2, 1.4.1.3, 1.4.1.4 | HMPREF1038_01310 | -
L-glutamate:NAD+ oxidoreductase (transaminating) | H(+) + NADH(2-) + 2-oxoglutarate + L-glutamine zwitterion <=> NAD(+) + 2 L-glutamate | intracellular | 1.4.1.14 | HMPREF1038_01310 | -
L-Glutamate:ammonia ligase (ADP-forming) | H(+) + L-glutamine zwitterion + ADP + phosphate <=> NH4(+) + ATP + L-glutamate | intracellular | 6.3.1.2 | HMPREF1038_00535 | -
L-glutamine:D-fructose-6-phosphate isomerase (deaminating) | L-glutamine zwitterion + beta-D-fructofuranose 6-phosphate(2-) <=> 2-ammonio-2-deoxy-D-glucopyranose 6-phosphate(1-) + L-glutamate | intracellular | 2.6.1.16 | HMPREF1038_00322 or HMPREF1038_01402 | -
L-Glutamine amidohydrolase | H2O + L-glutamine zwitterion <=> NH4(+) + L-glutamate | intracellular | 1.4.1.13, 1.4.7.1, 3.5.1.2, 3.5.1.38, 4.3.3.6, 6.3.5.4, 6.3.5.5 | HMPREF1038_00535 | -
L-Glutamate:NADP+ oxidoreductase (transaminating) | H(+) + 2-oxoglutarate + L-glutamine zwitterion + NADPH <=> NADP(+) + 2 L-glutamate | intracellular | 1.4.1.13 | HMPREF1038_01310 | -
L-Aspartate:2-oxoglutarate aminotransferase | oxaloacetate + L-glutamate <=> 2-oxoglutarate + L-aspartate(1-) | intracellular | 2.6.1.1 | HMPREF1038_01979 | -
L-Citrulline:L-aspartate ligase (AMP-forming) | H(+) + diphosphate(3-) + AMP + (N(omega)-L-arginino)succinate(1-) <=> L-citrulline zwitterion + ATP + L-aspartate(1-) | intracellular | 6.3.4.5 | HMPREF1038_00174 | -
L-alanine:oxaloacetate aminotransferase | pyruvate + L-aspartate(1-) <=> L-alanine zwitterion + oxaloacetate | intracellular | 2.6.1.12 | HMPREF1038_01979 | -
L-Alanine:glyoxylate aminotransferase | pyruvate + glycine <=> L-alanine zwitterion + glyoxylate | intracellular | 2.6.1.44 | HMPREF1038_01979 | -
L-Alanine:NAD+ oxidoreductase (deaminating) | H2O + L-alanine zwitterion + NAD(+) <=> H(+) + NADH(2-) + NH4(+) + pyruvate | intracellular | 1.4.1.1 | HMPREF1038_01979 | -
Carbon-dioxide:ammonia ligase (ADP-forming,carbamate-phosphorylating) | 3 H(+) + carbamoyl phosphate(2-) + 2 ADP + phosphate <=> CO(2) + NH4(+) + H2O + 2 ATP | intracellular | 6.3.4.16 | HMPREF1038_02160 | -

Genes: HMPREF1038_00111, HMPREF1038_00121, HMPREF1038_00023, HMPREF1038_01278, HMPREF1038_01279, HMPREF1038_01280, HMPREF1038_01953, HMPREF1038_01983, HMPREF1038_00174, HMPREF1038_01979, HMPREF1038_01310, HMPREF1038_00535, HMPREF1038_00322, HMPREF1038_01402, HMPREF1038_02160